# Microbial metabolism in diverse environments - Cellvibrio sp. PSBB023 (part 1 of 2)
KEGG pathway ceb01120
Organism: Cellvibrio sp. PSBB023 (Prokaryotes > Bacteria > other Gammaproteobacteria > Cellvibrio)
The steps and any description are KEGG's general ones. This genome's genes are matched to them by orthology.
Class: Pathway map

## Ectoine biosynthesis, aspartate => ectoine (module M00033, complete in this genome)
1. L-Aspartate <=> 4-Phospho-L-aspartate. ATP + L-Aspartate <=> ADP + 4-Phospho-L-aspartate (R00480, EC 2.7.2.4). Catalysed by aspartate kinase: B0D95_01910.
2. 4-Phospho-L-aspartate <=> L-Aspartate 4-semialdehyde. L-Aspartate 4-semialdehyde + Orthophosphate + NADP+ <=> 4-Phospho-L-aspartate + NADPH + H+ (R02291, EC 1.2.1.11). Catalysed by aspartate-semialdehyde dehydrogenase: B0D95_06480.
3. L-Aspartate 4-semialdehyde <=> L-2,4-Diaminobutanoate. L-Glutamate + L-Aspartate 4-semialdehyde <=> 2-Oxoglutarate + L-2,4-Diaminobutanoate (R06977, EC 2.6.1.76). Catalysed by diaminobutyrate-2-oxoglutarate transaminase: B0D95_17470.
4. L-2,4-Diaminobutanoate <=> N(gamma)-Acetyldiaminobutyrate. L-2,4-Diaminobutanoate + Acetyl-CoA <=> N(gamma)-Acetyldiaminobutyrate + CoA (R06978, EC 2.3.1.178). Catalysed by L-2,4-diaminobutyric acid acetyltransferase: B0D95_17465.
5. N(gamma)-Acetyldiaminobutyrate <=> Ectoine. N(gamma)-Acetyldiaminobutyrate <=> H2O + Ectoine (R06979, EC 4.2.1.108). Catalysed by L-ectoine synthase: B0D95_17475.

## Pentose phosphate pathway, oxidative phase, glucose-6P => ribulose-5P (module M00006, complete in this genome)
1. beta-D-Glucose 6-phosphate <=> D-Glucono-1,5-lactone 6-phosphate. beta-D-Glucose 6-phosphate + NADP+ <=> D-Glucono-1,5-lactone 6-phosphate + NADPH + H+ (R02736, EC 1.1.1.363, 1.1.1.49). Catalysed by glucose-6-phosphate 1-dehydrogenase: B0D95_01870. Alternatively: beta-D-Glucose 6-phosphate + NAD+ <=> D-Glucono-1,5-lactone 6-phosphate + NADH + H+ (R10907, EC 1.1.1.363). Catalysed by glucose-6-phosphate 1-dehydrogenase: B0D95_01870.
2. D-Glucono-1,5-lactone 6-phosphate <=> 6-Phospho-D-gluconate. D-Glucono-1,5-lactone 6-phosphate + H2O <=> 6-Phospho-D-gluconate (R02035, EC 3.1.1.31). Catalysed by 6-phosphogluconolactonase: B0D95_01875; 6-phosphogluconolactonase: B0D95_19365.
3. 6-Phospho-D-gluconate <=> D-Ribulose 5-phosphate. 6-Phospho-D-gluconate + NADP+ <=> D-Ribulose 5-phosphate + CO2 + NADPH + H+ (R01528, EC 1.1.1.44). Catalysed by 6-phosphogluconate dehydrogenase: B0D95_11475. Alternatively: 6-Phospho-D-gluconate + NAD+ <=> D-Ribulose 5-phosphate + CO2 + NADH + H+ (R10221, EC 1.1.1.343). Catalysed by 6-phosphogluconate dehydrogenase: B0D95_11475.

## Pentose phosphate pathway, non-oxidative phase, fructose-6P => ribose-5P (module M00007, complete in this genome)
1. D-Fructose 6-phosphate + D-Glyceraldehyde 3-phosphate <=> D-Erythrose 4-phosphate + D-Xylulose 5-phosphate (R01067, EC 2.2.1.1). Catalysed by transketolase: B0D95_12945.
2. D-Erythrose 4-phosphate + D-Fructose 6-phosphate <=> Sedoheptulose 7-phosphate + D-Glyceraldehyde 3-phosphate. Sedoheptulose 7-phosphate + D-Glyceraldehyde 3-phosphate <=> D-Erythrose 4-phosphate + D-Fructose 6-phosphate (R08575, EC 2.2.1.2). Catalysed by transaldolase: B0D95_03415.
3. Sedoheptulose 7-phosphate + D-Glyceraldehyde 3-phosphate <=> D-Ribose 5-phosphate + D-Xylulose 5-phosphate (R01641, EC 2.2.1.1). Catalysed by transketolase: B0D95_12945.
4. D-Xylulose 5-phosphate <=> D-Ribulose 5-phosphate. D-Ribulose 5-phosphate <=> D-Xylulose 5-phosphate (R01529, EC 5.1.3.1). Catalysed by ribulose-phosphate 3-epimerase: B0D95_08785.
5. D-Ribulose 5-phosphate <=> D-Ribose 5-phosphate. Reaction R01056. No gene is listed for this step.

## Entner-Doudoroff pathway, glucose-6P => glyceraldehyde-3P + pyruvate (module M00008, complete in this genome)
1. beta-D-Glucose 6-phosphate <=> D-Glucono-1,5-lactone 6-phosphate. Reaction R02736 (B0D95_01870), as in step 1 of module M00006.
2. D-Glucono-1,5-lactone 6-phosphate <=> 6-Phospho-D-gluconate. Reaction R02035 (B0D95_01875, B0D95_19365), as in step 2 of module M00006.
3. 6-Phospho-D-gluconate <=> 2-Dehydro-3-deoxy-6-phospho-D-gluconate. 6-Phospho-D-gluconate <=> 2-Dehydro-3-deoxy-6-phospho-D-gluconate + H2O (R02036, EC 4.2.1.12). Catalysed by phosphogluconate dehydratase: B0D95_01865.
4. 2-Dehydro-3-deoxy-6-phospho-D-gluconate <=> D-Glyceraldehyde 3-phosphate + Pyruvate (R05605, EC 4.1.2.14). Catalysed by 2-dehydro-3-deoxyphosphogluconate aldolase / (4S)-4-hydroxy-2-oxoglutarate aldolase: B0D95_01880.

## Assimilatory sulfate reduction, sulfate => H2S (module M00176, complete in this genome)
1. Sulfate <=> Adenylyl sulfate. ATP + Sulfate <=> Diphosphate + Adenylyl sulfate (R00529, EC 2.7.7.4). Catalysed by sulfate adenylyltransferase subunit 1: B0D95_04235; sulfate adenylyltransferase subunit 2: B0D95_04230.
2. Adenylyl sulfate <=> 3'-Phosphoadenylyl sulfate. ATP + Adenylyl sulfate <=> ADP + 3'-Phosphoadenylyl sulfate (R00509, EC 2.7.1.25). Catalysed by adenylylsulfate kinase: B0D95_02850, B0D95_15745.
3. 3'-Phosphoadenylyl sulfate <=> Sulfite. Thioredoxin + 3'-Phosphoadenylyl sulfate <=> Thioredoxin disulfide + Sulfite + Adenosine 3',5'-bisphosphate (R02021, EC 1.8.4.8). Catalysed by phosphoadenosine phosphosulfate reductase: B0D95_05165.
4. Sulfite <=> Hydrogen sulfide. Hydrogen sulfide + 3 NADP+ + 3 H2O <=> Sulfite + 3 NADPH + 3 H+ (R00858, EC 1.8.1.2). Catalysed by sulfite reductase (NADPH) flavoprotein alpha-component: B0D95_07520, B0D95_07540, B0D95_09730; sulfite reductase (NADPH) hemoprotein beta-component: B0D95_07860, B0D95_08050.

## CAM (Crassulacean acid metabolism), dark (module M00168, complete in this genome)
1. Phosphoenolpyruvate + CO2 <=> Oxaloacetate. Orthophosphate + Oxaloacetate <=> H2O + Phosphoenolpyruvate + CO2 (R00345, EC 4.1.1.31). Catalysed by phosphoenolpyruvate carboxylase: B0D95_09655.
2. Oxaloacetate <=> (S)-Malate. (S)-Malate + NAD+ <=> Oxaloacetate + NADH + H+ (R00342, EC 1.1.1.37). Catalysed by malate dehydrogenase: B0D95_05370.

## Pentose phosphate pathway (Pentose phosphate cycle) (module M00004, partly present)
1. beta-D-Glucose 6-phosphate <=> D-Glucono-1,5-lactone 6-phosphate. Reaction R02736 (B0D95_01870), as in step 1 of module M00006. Alternatively: Reaction R10907 (B0D95_01870), as in step 1 of module M00006.
2. D-Glucono-1,5-lactone 6-phosphate <=> 6-Phospho-D-gluconate. Reaction R02035 (B0D95_01875, B0D95_19365), as in step 2 of module M00006.
3. 6-Phospho-D-gluconate <=> D-Ribulose 5-phosphate. Reaction R01528 (B0D95_11475), as in step 3 of module M00006. Alternatively: Reaction R10221 (B0D95_11475), as in step 3 of module M00006.
4. D-Ribulose 5-phosphate <=> D-Xylulose 5-phosphate. Reaction R01529 (B0D95_08785), as in step 4 of module M00007.
5. From the product of step 3: D-Ribulose 5-phosphate <=> D-Ribose 5-phosphate. Reaction R01056. No gene is listed for this step.
6. D-Ribose 5-phosphate + D-Xylulose 5-phosphate <=> Sedoheptulose 7-phosphate + D-Glyceraldehyde 3-phosphate. Reaction R01641 (B0D95_12945), as in step 3 of module M00007.
7. Sedoheptulose 7-phosphate + D-Glyceraldehyde 3-phosphate <=> D-Erythrose 4-phosphate + D-Fructose 6-phosphate. Reaction R08575 (B0D95_03415), as in step 2 of module M00007.
8. D-Erythrose 4-phosphate + D-Xylulose 5-phosphate <=> D-Fructose 6-phosphate + D-Glyceraldehyde 3-phosphate. Reaction R01067 (B0D95_12945), as in step 1 of module M00007.
9. D-Fructose 6-phosphate <=> alpha-D-Glucose 6-phosphate. alpha-D-Glucose 6-phosphate <=> D-Fructose 6-phosphate (R13199, EC 5.3.1.9). Catalysed by glucose-6-phosphate isomerase: B0D95_01860.
10. alpha-D-Glucose 6-phosphate <=> beta-D-Glucose 6-phosphate (R02739, EC 5.1.3.15, 5.3.1.9). Catalysed by glucose-6-phosphate 1-epimerase: B0D95_05360; glucose-6-phosphate isomerase: B0D95_01860.

## Reductive pentose phosphate cycle (Calvin cycle) (module M00165, partly present)
1. CO2 + D-Ribulose 1,5-bisphosphate <=> 3-Phospho-D-glycerate. Reaction R00024. No gene is listed for this step.
2. 3-Phospho-D-glycerate <=> 3-Phospho-D-glyceroyl phosphate. ATP + 3-Phospho-D-glycerate <=> ADP + 3-Phospho-D-glyceroyl phosphate (R01512, EC 2.7.2.3). Catalysed by phosphoglycerate kinase: B0D95_12930.
3. 3-Phospho-D-glyceroyl phosphate <=> D-Glyceraldehyde 3-phosphate. D-Glyceraldehyde 3-phosphate + Orthophosphate + NAD+ <=> 3-Phospho-D-glyceroyl phosphate + NADH + H+ (R01061, EC 1.2.1.12). Catalysed by glyceraldehyde 3-phosphate dehydrogenase (phosphorylating): B0D95_01885.
4. D-Glyceraldehyde 3-phosphate <=> Glycerone phosphate (R01015, EC 5.3.1.1). Catalysed by triosephosphate isomerase (TIM): B0D95_08810, B0D95_13085.
5. D-Glyceraldehyde 3-phosphate + Glycerone phosphate <=> D-Fructose 1,6-bisphosphate. D-Fructose 1,6-bisphosphate <=> Glycerone phosphate + D-Glyceraldehyde 3-phosphate (R01068, EC 4.1.2.13). Catalysed by fructose-bisphosphate aldolase, class II: B0D95_02145, B0D95_13080.
6. D-Fructose 1,6-bisphosphate <=> D-Fructose 6-phosphate. D-Fructose 1,6-bisphosphate + H2O <=> D-Fructose 6-phosphate + Orthophosphate (R00762, EC 3.1.3.11). Catalysed by fructose-1,6-bisphosphatase I: B0D95_02150, B0D95_13075.
7. D-Fructose 6-phosphate + D-Glyceraldehyde 3-phosphate <=> D-Erythrose 4-phosphate + D-Xylulose 5-phosphate. Reaction R01067 (B0D95_12945), as in step 1 of module M00007.
8. D-Erythrose 4-phosphate + Glycerone phosphate <=> Sedoheptulose 1,7-bisphosphate. Sedoheptulose 1,7-bisphosphate <=> Glycerone phosphate + D-Erythrose 4-phosphate (R01829, EC 4.1.2.13). Catalysed by fructose-bisphosphate aldolase, class II: B0D95_02145, B0D95_13080.
9. From the product of step 7: D-Erythrose 4-phosphate + D-Fructose 6-phosphate <=> Sedoheptulose 7-phosphate + D-Glyceraldehyde 3-phosphate. Reaction R08575 (B0D95_03415), as in step 2 of module M00007.
10. From the product of step 8: Sedoheptulose 1,7-bisphosphate <=> Sedoheptulose 7-phosphate. Reaction R01845. No gene is listed for this step.
11. Sedoheptulose 7-phosphate + D-Glyceraldehyde 3-phosphate <=> D-Ribose 5-phosphate + D-Xylulose 5-phosphate. Reaction R01641 (B0D95_12945), as in step 3 of module M00007.
12. D-Ribose 5-phosphate <=> D-Ribulose 5-phosphate. Reaction R01056. No gene is listed for this step.
13. From the product of step 11: D-Xylulose 5-phosphate <=> D-Ribulose 5-phosphate. Reaction R01529 (B0D95_08785), as in step 4 of module M00007.
14. D-Ribulose 5-phosphate <=> D-Ribulose 1,5-bisphosphate. Reaction R01523. No gene is listed for this step.

## Reductive citrate cycle (Arnon-Buchanan cycle) (module M00173, partly present)
1. Acetyl-CoA <=> Pyruvate. Reaction R01196 or R10866. No gene is listed for this step.
2. Pyruvate <=> Phosphoenolpyruvate. Reaction R00199 or R00206. No gene is listed for this step.
3. Phosphoenolpyruvate <=> Oxaloacetate. Reaction R00345 (B0D95_09655), as in step 1 of module M00168.
4. Oxaloacetate <=> (S)-Malate. Reaction R00342 (B0D95_05370), as in step 2 of module M00168.
5. (S)-Malate <=> Fumarate. (S)-Malate <=> Fumarate + H2O (R01082, EC 4.2.1.2). Catalysed by fumarate hydratase, class I: B0D95_08675; fumarate hydratase, class II: aspA (B0D95_03705).
6. Fumarate <=> Succinate. Quinone + Succinate <=> Hydroquinone + Fumarate (R02164, EC 1.3.5.1). Catalysed by succinate dehydrogenase flavoprotein subunit: B0D95_03605; succinate dehydrogenase iron-sulfur subunit: sdhB (B0D95_03610); succinate dehydrogenase cytochrome b subunit: B0D95_03595; succinate dehydrogenase membrane anchor subunit: B0D95_03600.
7. Succinate <=> Succinyl-CoA. ATP + Succinate + CoA <=> ADP + Orthophosphate + Succinyl-CoA (R00405, EC 6.2.1.5). Catalysed by succinyl-CoA synthetase alpha subunit: B0D95_03635; succinyl-CoA synthetase beta subunit: B0D95_03630.
8. Succinyl-CoA <=> 2-Oxoglutarate. Reaction R01197. No gene is listed for this step.
9. 2-Oxoglutarate <=> Isocitrate. Isocitrate + NADP+ <=> 2-Oxoglutarate + CO2 + NADPH + H+ (R00267, EC 1.1.1.42). Catalysed by isocitrate dehydrogenase: B0D95_08415.
10. Isocitrate <=> cis-Aconitate. Isocitrate <=> cis-Aconitate + H2O (R01900, EC 4.2.1.3). Catalysed by aconitate hydratase 2 / 2-methylisocitrate dehydratase: B0D95_04635.
11. cis-Aconitate <=> Citrate. Citrate <=> cis-Aconitate + H2O (R01325, EC 4.2.1.3). Catalysed by aconitate hydratase 2 / 2-methylisocitrate dehydratase: B0D95_04635.
12. Citrate <=> (3S)-Citryl-CoA. Reaction R01322. No gene is listed for this step.
13. (3S)-Citryl-CoA <=> Oxaloacetate + Acetyl-CoA. Reaction R00354. No gene is listed for this step.

## Galacturonate degradation, bacteria, galacturonate => pyruvate + glyceraldehyde-3P (module M00631, partly present)
1. D-Galacturonate <=> D-Tagaturonate (R01983, EC 5.3.1.12). Catalysed by glucuronate isomerase: B0D95_09210.
2. D-Tagaturonate <=> D-Altronate. Reaction R02555. No gene is listed for this step.
3. D-Altronate <=> 2-Dehydro-3-deoxy-D-gluconate. D-Altronate <=> 2-Dehydro-3-deoxy-D-gluconate + H2O (R01540, EC 4.2.1.7). Catalysed by altronate dehydratase large subunit: B0D95_10310.
4. 2-Dehydro-3-deoxy-D-gluconate <=> 2-Dehydro-3-deoxy-6-phospho-D-gluconate. ATP + 2-Dehydro-3-deoxy-D-gluconate <=> ADP + 2-Dehydro-3-deoxy-6-phospho-D-gluconate (R01541, EC 2.7.1.45). Catalysed by 2-dehydro-3-deoxygluconokinase: B0D95_02135, B0D95_13055.
5. 2-Dehydro-3-deoxy-6-phospho-D-gluconate <=> Pyruvate + D-Glyceraldehyde 3-phosphate. Reaction R05605 (B0D95_01880), as in step 4 of module M00008.

## Further reactions
  Acetyl-CoA <=> Malonyl-CoA. ATP + Acetyl-CoA + HCO3- <=> ADP + Orthophosphate + Malonyl-CoA (R00742, EC 6.4.1.2). Catalysed by acetyl-CoA carboxylase, biotin carboxylase subunit: B0D95_01345; acetyl-CoA carboxylase carboxyl transferase subunit alpha: B0D95_01730; acetyl-CoA carboxylase carboxyl transferase subunit beta: B0D95_06450; acetyl-CoA carboxylase biotin carboxyl carrier protein: B0D95_01350.
  3-Hydroxypropionyl-CoA <=> Propenoyl-CoA. 3-Hydroxypropionyl-CoA <=> Propenoyl-CoA + H2O (R03045, EC 4.2.1.17). Catalysed by 3-hydroxyacyl-CoA dehydrogenase / enoyl-CoA hydratase / 3-hydroxybutyryl-CoA epimerase / enoyl-CoA isomerase: B0D95_03980.
  Crotonoyl-CoA <=> (S)-3-Hydroxybutanoyl-CoA. (S)-3-Hydroxybutanoyl-CoA <=> Crotonoyl-CoA + H2O (R03026, EC 4.2.1.17). Catalysed by 3-hydroxyacyl-CoA dehydrogenase / enoyl-CoA hydratase / 3-hydroxybutyryl-CoA epimerase / enoyl-CoA isomerase: B0D95_03980.
  (S)-3-Hydroxybutanoyl-CoA <=> Acetoacetyl-CoA. (S)-3-Hydroxybutanoyl-CoA + NAD+ <=> Acetoacetyl-CoA + NADH + H+ (R01975, EC 1.1.1.35). Catalysed by 3-hydroxyacyl-CoA dehydrogenase / enoyl-CoA hydratase / 3-hydroxybutyryl-CoA epimerase / enoyl-CoA isomerase: B0D95_03980.
  Acetoacetyl-CoA <=> Acetyl-CoA. 2 Acetyl-CoA <=> CoA + Acetoacetyl-CoA (R00238, EC 2.3.1.16). Catalysed by acetyl-CoA acyltransferase: B0D95_03985.
  (R)-3-Hydroxybutanoyl-CoA <=> Crotonoyl-CoA. (R)-3-Hydroxybutanoyl-CoA <=> Crotonoyl-CoA + H2O (R03027, EC 4.2.1.55). Catalysed by 3-hydroxybutyryl-CoA dehydratase: B0D95_08515.
  Oxaloacetate + Acetyl-CoA <=> Citrate. Citrate + CoA <=> Acetyl-CoA + H2O + Oxaloacetate (R00351, EC 2.3.3.1). Catalysed by citrate synthase: B0D95_03590.
  Isocitrate <=> Oxalosuccinate. Isocitrate + NADP+ <=> Oxalosuccinate + NADPH + H+ (R01899, EC 1.1.1.42). Catalysed by isocitrate dehydrogenase: B0D95_08415.
  Oxalosuccinate <=> 2-Oxoglutarate. Oxalosuccinate <=> 2-Oxoglutarate + CO2 (R00268, EC 1.1.1.42). Catalysed by isocitrate dehydrogenase: B0D95_08415.
  2-Oxoglutarate <=> L-Glutamate. L-Glutamate + NADP+ + H2O <=> 2-Oxoglutarate + Ammonia + NADPH + H+ (R00248, EC 1.4.1.13, 1.4.1.4). Catalysed by glutamate dehydrogenase (NADP+): B0D95_12155; glutamate synthase (NADPH) large chain: B0D95_11570; glutamate synthase (NADPH) small chain: B0D95_11565.
  5-Oxopentanoate <=> Glutarate. 5-Oxopentanoate + NAD+ + H2O <=> Glutarate + NADH + H+ (R02401, EC 1.2.1.20). Catalysed by succinate-semialdehyde dehydrogenase / glutarate-semialdehyde dehydrogenase: gabD (B0D95_07270).
  (R)-2-Hydroxyglutarate <=> 2-Oxoglutarate (R13036, EC 1.1.-.-). Catalysed by (R)-2-hydroxyglutarate dehydrogenase: B0D95_07800.
  Glycine <=> L-Serine. 5,10-Methylenetetrahydrofolate + Glycine + H2O <=> Tetrahydrofolate + L-Serine (R00945, EC 2.1.2.1). Catalysed by glycine hydroxymethyltransferase: glyA (B0D95_08950).
  2-Phospho-D-glycerate <=> Phosphoenolpyruvate. 2-Phospho-D-glycerate <=> Phosphoenolpyruvate + H2O (R00658, EC 4.2.1.11). Catalysed by enolase 1/2/3: B0D95_06870.
  5-Carboxy-2-pentenoyl-CoA <=> (3S)-3-Hydroxyadipyl-CoA. 5-Carboxy-2-pentenoyl-CoA + H2O <=> (3S)-3-Hydroxyadipyl-CoA (R06942, EC 4.2.1.17). Catalysed by 3-hydroxyacyl-CoA dehydrogenase / enoyl-CoA hydratase / 3-hydroxybutyryl-CoA epimerase / enoyl-CoA isomerase: B0D95_03980.
  (3S)-3-Hydroxyadipyl-CoA <=> 3-Oxoadipyl-CoA. (3S)-3-Hydroxyadipyl-CoA + NAD+ <=> 3-Oxoadipyl-CoA + NADH + H+ (R06941, EC 1.1.1.35). Catalysed by 3-hydroxyacyl-CoA dehydrogenase / enoyl-CoA hydratase / 3-hydroxybutyryl-CoA epimerase / enoyl-CoA isomerase: B0D95_03980.
  3-Oxoadipyl-CoA <=> Succinyl-CoA. Succinyl-CoA + Acetyl-CoA <=> CoA + 3-Oxoadipyl-CoA (R00829, EC 2.3.1.16). Catalysed by acetyl-CoA acyltransferase: B0D95_03985.
  Acetate <=> Acetyl-CoA. ATP + Acetate + CoA <=> AMP + Diphosphate + Acetyl-CoA (R00235, EC 6.2.1.1). Catalysed by acetyl-CoA synthetase: B0D95_09850.
  10-Formyltetrahydrofolate <=> 5,10-Methenyltetrahydrofolate. 5,10-Methenyltetrahydrofolate + H2O <=> 10-Formyltetrahydrofolate + H+ (R01655, EC 3.5.4.9). Catalysed by methylenetetrahydrofolate dehydrogenase (NADP+) / methenyltetrahydrofolate cyclohydrolase: B0D95_04690.
  5,10-Methenyltetrahydrofolate <=> 5,10-Methylenetetrahydrofolate. 5,10-Methylenetetrahydrofolate + NADP+ <=> 5,10-Methenyltetrahydrofolate + NADPH (R01220, EC 1.5.1.5). Catalysed by methylenetetrahydrofolate dehydrogenase (NADP+) / methenyltetrahydrofolate cyclohydrolase: B0D95_04690.
  5,10-Methylenetetrahydrofolate <=> 5-Methyltetrahydrofolate. 5-Methyltetrahydrofolate + NAD+ <=> 5,10-Methylenetetrahydrofolate + NADH + H+ (R07168, EC 1.5.1.54). Catalysed by methylenetetrahydrofolate reductase (NADH): B0D95_12965.
  (2R)-3-Sulfolactate <=> 3-Sulfopyruvate. (2R)-3-Sulfolactate + NAD+ <=> 3-Sulfopyruvate + NADH + H+ (R07136, EC 1.1.1.37). Catalysed by malate dehydrogenase: B0D95_05370.
  L-Ribulose 5-phosphate <=> D-Xylulose 5-phosphate (R05850, EC 5.1.3.4). Catalysed by L-ribulose-5-phosphate 4-epimerase: araD (B0D95_19850).
  Nitrite <=> Ammonia. Ammonia + 3 NAD+ + 2 H2O <=> Nitrite + 3 NADH + 3 H+ (R00787, EC 1.7.1.15). Catalysed by nitrite reductase (NADH) large subunit: B0D95_12665; nitrite reductase (NADH) small subunit: B0D95_12660.
  (Z)-But-2-ene-1,2,3-tricarboxylate <=> (2S,3R)-3-Hydroxybutane-1,2,3-tricarboxylate. (2S,3R)-3-Hydroxybutane-1,2,3-tricarboxylate <=> (Z)-But-2-ene-1,2,3-tricarboxylate + H2O (R04425, EC 4.2.1.99). Catalysed by aconitate hydratase 2 / 2-methylisocitrate dehydratase: B0D95_04635.
  Pyruvate <=> Phosphoenolpyruvate. ATP + Pyruvate <=> ADP + Phosphoenolpyruvate (R00200, EC 2.7.1.40). Catalysed by pyruvate kinase: B0D95_01890.
  Pyruvate <=> Acetyl-CoA. Pyruvate + CoA + NAD+ <=> Acetyl-CoA + CO2 + NADH + H+ (R00209, EC 1.2.1.104). Catalysed by pyruvate dehydrogenase E1 component: B0D95_01790; dihydrolipoyl dehydrogenase: B0D95_03625, B0D95_13645; pyruvate dehydrogenase E2 component (dihydrolipoyllysine-residue acetyltransferase): B0D95_01795.
  Succinate semialdehyde <=> Succinate. Succinate semialdehyde + NAD+ + H2O <=> Succinate + NADH + H+ (R00713, EC 1.2.1.16). Catalysed by succinate-semialdehyde dehydrogenase / glutarate-semialdehyde dehydrogenase: gabD.
  Succinate semialdehyde <=> Succinate. Succinate semialdehyde + NADP+ + H2O <=> Succinate + NADPH + H+ (R00714, EC 1.2.1.16, 1.2.1.79). Catalysed by succinate-semialdehyde dehydrogenase / glutarate-semialdehyde dehydrogenase: gabD.
  L-Glutamate <=> L-Glutamine. 2 L-Glutamate + NADP+ <=> L-Glutamine + 2-Oxoglutarate + NADPH + H+ (R00114, EC 1.4.1.13). Catalysed by glutamate synthase (NADPH) large chain: B0D95_11570; glutamate synthase (NADPH) small chain: B0D95_11565.
  L-Glutamate <=> 2-Oxoglutarate. L-Glutamate + NAD+ + H2O <=> 2-Oxoglutarate + Ammonia + NADH + H+ (R00243, EC 1.4.1.2). Catalysed by glutamate dehydrogenase: B0D95_06645.
  2-Oxoglutarate <=> Succinyl-CoA. 2-Oxoglutarate + CoA + NAD+ <=> Succinyl-CoA + CO2 + NADH + H+ (R08549, EC 1.2.1.105). Catalysed by 2-oxoglutarate dehydrogenase E1 component: B0D95_03615; dihydrolipoyl dehydrogenase: B0D95_03625, B0D95_13645; 2-oxoglutarate dehydrogenase E2 component (dihydrolipoamide succinyltransferase): B0D95_03620.
  L-Glutamate <=> L-Glutamyl-tRNA(Glu). tRNA(Glu) + L-Glutamate + ATP <=> L-Glutamyl-tRNA(Glu) + Diphosphate + AMP (R05578, EC 6.1.1.17). Catalysed by glutamyl-tRNA synthetase: B0D95_02035.
  L-Glutamyl-tRNA(Glu) <=> (S)-4-Amino-5-oxopentanoate. L-Glutamyl-tRNA(Glu) + NADPH + H+ <=> (S)-4-Amino-5-oxopentanoate + tRNA(Glu) + NADP+ (R04109, EC 1.2.1.70). Catalysed by glutamyl-tRNA reductase: B0D95_19015.
  (S)-4-Amino-5-oxopentanoate <=> 5-Aminolevulinate. 5-Aminolevulinate <=> (S)-4-Amino-5-oxopentanoate (R02272, EC 5.4.3.8). Catalysed by glutamate-1-semialdehyde 2,1-aminomutase: B0D95_11040.
  5-Aminolevulinate <=> Porphobilinogen. 2 5-Aminolevulinate <=> Porphobilinogen + 2 H2O (R00036, EC 4.2.1.24). Catalysed by porphobilinogen synthase: B0D95_04920, B0D95_19440.
  Porphobilinogen <=> Hydroxymethylbilane. 4 Porphobilinogen + H2O <=> Hydroxymethylbilane + 4 Ammonia (R00084, EC 2.5.1.61). Catalysed by hydroxymethylbilane synthase: B0D95_16250.
  Hydroxymethylbilane <=> Uroporphyrinogen III. Hydroxymethylbilane <=> Uroporphyrinogen III + H2O (R03165, EC 4.2.1.75). Catalysed by uroporphyrinogen-III synthase: B0D95_16255.
  Uroporphyrinogen III <=> Precorrin 2. 2 S-Adenosyl-L-methionine + Uroporphyrinogen III <=> 2 S-Adenosyl-L-homocysteine + Precorrin 2 (R03194, EC 2.1.1.107). Catalysed by uroporphyrin-III C-methyltransferase / precorrin-2 dehydrogenase / sirohydrochlorin ferrochelatase: B0D95_07735; uroporphyrin-III C-methyltransferase: B0D95_12670; uroporphyrin-III C-methyltransferase: B0D95_16260.
